Pyruvate metabolism in Streptococcus infantarius subsp. infantarius
Subsystem of Streptococcus infantarius subsp. infantarius ATCC BAA-102 (cgj-tang/MAMBO_MCMC_run), a genome-scale metabolic model of Streptococcus infantarius subsp. infantarius. It holds 8 reactions and 12 genes.
The model file names no subsystems; reactions are grouped by the subsystem or pathway that their identifiers have in BiGG, VMH, KEGG or MetaCyc, so a group may be only a fragment of its pathway.

reaction | equation | compartment | EC | gene rule | PMID
acetate kinase | acetate + ATP <-> Acetyl phosphate + ADP | cytosol | 2.7.2.1 | 0000000.0.peg.725 | -
phosphotransacetylase | Acetyl-CoA + phosphate <-> Acetyl phosphate + CoA | cytosol | 2.3.1.8 | 0000000.0.peg.973 | -
alcohol dehydrogenase (ethanol) | ethanol + NAD+ <-> acetaldehyde + H+ + NADH | cytosol | 1.1.1.1 | 0000000.0.peg.374 | -
acetaldehyde dehydrogenase (acetylating) | acetaldehyde + CoA + NAD+ <-> Acetyl-CoA + H+ + NADH | cytosol | 1.2.1.10 | 0000000.0.peg.374 | -
Acetyl-CoA:carbon-dioxide ligase (ADP-forming) | Acetyl-CoA + Carboxybiotin-carboxyl-carrier protein -> Holocarboxylase (biotin covalent bound to Lys residue of apoC) + Malonyl-CoA | cytosol | 6.4.1.2 | 0000000.0.peg.134 and 0000000.0.peg.135 | -
L-Lactate dehydrogenase, reversible | 2 Ferricytochrome c + (S)-lactate <-> 2 Ferrocytochrome C + 2 H+ + pyruvate | cytosol | 1.1.2.3 | (0000000.0.peg.1050 and 0000000.0.peg.1051) or 0000000.0.peg.1091 or 0000000.0.peg.1384 | -
pyruvate formate lyase | CoA + pyruvate -> Acetyl-CoA + Formate | cytosol | 2.3.1.54 | 0000000.0.peg.1692 or 0000000.0.peg.883 | -
phosphoenolpyruvate carboxylase, reversible | H+ + Oxaloacetate + phosphate <-> CO2 + H2O + Phosphoenolpyruvate | cytosol | 4.1.1.31 | 0000000.0.peg.1555 | -